One subsystem of AGORA2 Helicobacter pylori CPY1124, a genome-scale metabolic model of Helicobacter pylori CPY1124, version 2.01: 8 reactions and 7 genes.
Reactions are grouped by the subsystem they have in other AGORA2 strains.

reaction | equation | compartment | EC | gene rule | PMID
8-amino-7-oxononanoate synthase | L-alanine + H+ + Pimeloyl-CoA ⇌ 8-Amino-7-oxononanoate + CO2 + CoA | cytoplasm | 2.3.1.47 | - | -
adenosylmethionine-8-amino-7-oxononanoate transaminase | 8-Amino-7-oxononanoate + S-Adenosyl-L-methionine ⇌ S-Adenosyl-4-methylthio-2-oxobutanoate + 7,8-Diaminononanoate | cytoplasm | 2.6.1.62 | 992013.3.1311.peg | -
dethiobiotin synthase | ATP + CO2 + 7,8-Diaminononanoate → ADP + Dethiobiotin + 3 H+ + phosphate | cytoplasm | 6.3.3.3 | 992013.3.131.peg | -
Biotin synthase | S-Adenosyl-L-methionine + Dethiobiotin + Sulfur → Biotin + 5-Deoxyadenosine + H+ + L-methionine | cytoplasm | 2.8.1.6 | 992013.3.122.peg | -
Biotin sulfoxide reductase | d-biotin d-sulfoxide + H+ + NADH → Biotin + H2O + NAD+ | cytoplasm | 1.-.-.- | AYS42_RS02770 | -
Biotin sulfoxide reductase | d-biotin d-sulfoxide + H+ + NADPH → Biotin + H2O + NADP+ | cytoplasm | 1.-.-.- | AYS42_RS02770 | -
biotin-carboxyl-carrier-protein:carbon-dioxide ligase (ADP-forming) | Holocarboxylase (biotin covalent bound to Lys residue of apoC) + ATP + Bicarbonate → ADP + Carboxybiotin-carboxyl-carrier protein + H+ + phosphate | cytoplasm | - | unknown gene and AYS42_RS02590 and unknown gene and AYS42_RS02585 | -
Malonyl-CoA methyltransferase BioC | S-Adenosyl-L-methionine + Malonyl-CoA → S-Adenosyl-L-homocysteine + Malonyl-CoA methyl ester | cytoplasm | 2.1.1.197 | 992013.3.235_2.peg | -

Subsystem: Biotin metabolism